Path2Models BMID000000142694: Propanoate metabolism
Organism: Synechocystis sp. PCC 6803
11 reactions and 13 genes.
The model assigns no subsystems; reactions are grouped by the KEGG pathway of their KEGG reaction, so a group may be only a fragment of its pathway. Arrows are two-way because the pipeline did not curate directions.

1. Acetyl-CoA:acetyl-CoA C-acetyltransferase (MNXR341_i), EC 2.3.1.16, 2.3.1.9
   CoA + acetoacetyl-CoA(4-) ⇌ 2 acetyl-CoA(4-)  (intracellular)
   Genes: MYO_113180

2. Acetyl-CoA:carbon-dioxide ligase (ADP-forming) (MNXR358_i), EC 6.4.1.2
   H(+) + malonyl-CoA(5-) + ADP + phosphate ⇌ acetyl-CoA(4-) + ATP + bicarbonate  (intracellular)
   Genes: MYO_121480 or MYO_123120 or MYO_123590 or MYO_130840

3. (2S,3R)-3-Hydroxybutane-1,2,3-tricarboxylate hydro-lyase (MNXR3548_i), EC 4.2.1.99
   (2S,3R)-3-hydroxybutane-1,2,3-tricarboxylate ⇌ (Z)-but-2-ene-1,2,3-tricarboxylate + H2O  (intracellular)
   Genes: MYO_130190

4. ATP:propanoate adenylyltransferase (MNXR5887_i), EC 2.8.3.1, 6.2.1.1, 6.2.1.17
   H(+) + ATP + propionate ⇌ diphosphate(3-) + propanoyl-AMP(1-)  (intracellular)
   Genes: MYO_125610

5. Propionyladenylate:CoA propionyltransferase (MNXR5630_i), EC 6.2.1.1, 6.2.1.17
   H(+) + AMP + propionyl-CoA(4-) ⇌ CoA + propanoyl-AMP(1-)  (intracellular)
   Genes: MYO_125610

6. ATP:propanoate phosphotransferase (MNXR4375_i), EC 2.7.2.1, 2.7.2.15
   ATP + propionate ⇌ propanoyl phosphate + ADP  (intracellular)
   Genes: MYO_16200

7. propanoyl-CoA:phosphate propanoyltransferase (MNXR4501_i), EC 2.3.1.8, 2.3.1.n10
   CoA + propanoyl phosphate ⇌ propionyl-CoA(4-) + phosphate  (intracellular)
   Genes: MYO_111410

8. glycerone-phosphate phosphate-lyase (methylglyoxal-forming) (MNXR3520_i), EC 4.2.3.3
   methylglyoxal + phosphate ⇌ glycerone phosphate  (intracellular)
   Genes: MetaCyc_GJOT_2878_MONOMER

9. Propane-1,3-diol:NAD+ 1-oxidoreductase (MNXR15038_i), EC 1.1.1.1, 1.1.1.202
   H(+) + NADH(2-) + propanal ⇌ propan-1-ol + NAD(+)  (intracellular)
   Genes: MetaCyc_GJOT_1851_MONOMER

10. Succinate:CoA ligase (ADP-forming) (MNXR4958_i), EC 6.2.1.4, 6.2.1.5
   ADP + phosphate + succinyl-CoA(5-) ⇌ CoA + succinate(2-) + ATP  (intracellular)
   Genes: MYO_118230 or MYO_13720

11. Succinate:CoA ligase (GDP-forming) (MNXR55927_i), EC 6.2.1.4
   H(+) + CoA + succinate(2-) + GTP ⇌ GDP(2-) + phosphate + succinyl-CoA(5-)  (intracellular)
   Genes: MYO_118230 or MYO_13720